One subsystem of AGORA2 Helicobacter pylori Hp A 20, a genome-scale metabolic model of Helicobacter pylori Hp A 20, version 2.01: 126 reactions and 107 genes.
Reactions are grouped by the subsystem they have in other AGORA2 strains.

reaction | equation | compartment | EC | gene rule | PMID
Demand for ATP, Cytosolic | ATP + H2O → ADP + H+ + phosphate | cytoplasm | - | - | -
DNA replication | → DNA replication | cytoplasm | - | AYS74_RS03060 and unknown gene and (WP_000705252.1 or AYS74_RS01440 or AYS74_RS00445 or WP_000601604.1) and unknown genes and (AYS74_RS03335 or WP_001181950.1) and AYS74_RS07655 and AYS74_RS03905 and (AYS74_RS05795 or WP_000681506.1 or WP_001878413.1 or AYS74_RS00970 or AYS74_RS05800) and (WP_000482446.1 or AYS74_RS06660) and unknown gene and AYS74_RS04430 and AYS74_RS08005 and unknown genes and (AYS74_RS04360 or WP_001151046.1) and unknown genes and AYS74_RS03330 and unknown genes | -
Protein biosynthesis | → Protein biosynthesis | cytoplasm | - | AYS74_RS01275 and AYS74_RS06990 and AYS74_RS06930 and AYS74_RS01985 and AYS74_RS06960 and AYS74_RS06965 and AYS74_RS07020 and unknown gene and AYS74_RS07030 and AYS74_RS06975 and AYS74_RS03395 and AYS74_RS03135 and (WP_001223451.1 or AYS74_RS06100) and AYS74_RS06655 and AYS74_RS00805 and AYS74_RS06995 and AYS74_RS02740 and AYS74_RS07015 and AYS74_RS06970 and AYS74_RS05740 and AYS74_RS06400 and AYS74_RS02515 and AYS74_RS07455 and AYS74_RS03645 and AYS74_RS06925 and AYS74_RS07025 and AYS74_RS02090 and AYS74_RS06395 and AYS74_RS06905 and AYS74_RS03140 and AYS74_RS00090 and AYS74_RS06165 and AYS74_RS07040 and AYS74_RS03915 and AYS74_RS07005 and AYS74_RS03215 and AYS74_RS06700 and AYS74_RS01005 and AYS74_RS05275 and (WP_000126885.1 or AYS74_RS04480) and AYS74_RS06920 and AYS74_RS07590 and AYS74_RS06430 and AYS74_RS06405 and AYS74_RS06135 and AYS74_RS00800 and AYS74_RS06980 and AYS74_RS00995 and AYS74_RS00125 and AYS74_RS04730 and AYS74_RS07035 and AYS74_RS05725 and AYS74_RS06985 and AYS74_RS06365 and AYS74_RS07000 and AYS74_RS05020 and AYS74_RS07760 and AYS74_RS03285 and AYS74_RS01010 and AYS74_RS06380 and AYS74_RS06950 and AYS74_RS06385 and AYS74_RS01980 and AYS74_RS01495 and AYS74_RS00770 and AYS74_RS06155 and AYS74_RS07010 and AYS74_RS06915 and AYS74_RS06665 and AYS74_RS07045 and AYS74_RS05670 and unknown gene and AYS74_RS03595 and unknown gene and AYS74_RS06955 and AYS74_RS04140 and AYS74_RS06640 | -
RNA transcription | → RNA transcription | cytoplasm | - | AYS74_RS04040 and AYS74_RS06390 and AYS74_RS06910 and AYS74_RS04160 and (WP_000725909.1 or AYS74_RS00825) and unknown genes and AYS74_RS07940 and AYS74_RS06140 and unknown gene and AYS74_RS06390 and (WP_001112503.1 or AYS74_RS07595) and unknown gene | -
Boundary reactions, cytoplasm, leaves the system: 4-Hydroxy-benzyl alcohol; 5-deoxyribose; 5-Methylthio-D-ribose; S-Adenosyl-4-methylthio-2-oxobutanoate; Sodium; Biotin; 5-Deoxyadenosine; L-homocysteine.
Boundary reactions, cytoplasm, both ways: 4,5-dihydroxy-2,3-pentanedione; Produced biomass; Sulfur.
Boundary reactions, extracellular, both ways: 7-Aminoclonazepam; chenodeoxycholate; Acetate; Acetoacetate; Adenine; Adenosylcobalamin; 2-Oxoglutarate; L-alanine; L-alanyl-L-aspartate; L-alanyl-L-glutamine; L-alanyl-L-glutamate; L-alanylglycine; L-alanyl-L-histidine; L-alanyl-L-leucine; L-alanyl-L-threonine; 7-Amino Nitrozepam; D-Arabinose; L-arginine; L-asparagine; L-aspartate; Biotin; Butyrate; benzoate; Benzamide; calcium(2+); L-cysteinylglycine; Chloramphenicol; Cholate; Chloride; Carbon dioxide; Co2+; Cu2+; L-cysteine; Clonazepam; deoxycholic acid; laurate; glycochenodeoxycholate; Fe2+; Fe3+; Folate; Fumarate; D-Galactose; glycocholate; D-glucose; D-gluconate; L-glutamine; L-glutamate; Glycine; Glycyl-L-asparagine; Glycyl-L-aspartate; glycine betaine; Gly-Cys; Glycyl-L-glutamine; Glycyl-L-glutamate; Glycylleucine; Glycyl-L-methionine; Glycylphenylalanine; Glycylproline; Glycyl-L-tyrosine; proton; Water; Hydrogen sulfide; L-histidine; Hypoxanthine; L-isoleucine; potassium; L-lactate; L-leucine; L-lysine; L-malate; D-Methionine; L-methionine; L-methionyl-L-alanine; L-methionine-R-sulfoxide; L-Methionine Sulfoxide; magnesium; Mn2+; Menaquinone 8; Sodium; Nicotinamide; Nitrosochloramphenicol; Ammonium; nickel; Nitrite; Nitrazepam, Benzalin, Neozepam; O2; L-phenylalanine; Protoheme; hydrogenphosphate; Pimelate; (R)-Pantothenate; Diphosphate; L-proline; Putrescine; Pyridoxine; Pyruvate; Riboflavin; L-serine; sulfate; Spermidine; Succinate; Taurine; taurocholate; taurochenodeoxycholate; Taurodeoxycholic acid; Thiamin; Thymidine; tetradecanoate (n-C14:0); Urea; L-valine; Zinc.

Genes: AYS74_RS03060, WP_000705252.1, AYS74_RS01440, AYS74_RS00445, WP_000601604.1, AYS74_RS03335, WP_001181950.1, AYS74_RS07655, AYS74_RS03905, AYS74_RS05795, WP_000681506.1, WP_001878413.1, AYS74_RS00970, AYS74_RS05800, WP_000482446.1, AYS74_RS06660, AYS74_RS04430, AYS74_RS08005, AYS74_RS04360, WP_001151046.1, AYS74_RS03330, AYS74_RS01275, AYS74_RS06990, AYS74_RS06930, AYS74_RS01985, AYS74_RS06960, AYS74_RS06965, AYS74_RS07020, AYS74_RS07030, AYS74_RS06975, AYS74_RS03395, AYS74_RS03135, WP_001223451.1, AYS74_RS06100, AYS74_RS06655, AYS74_RS00805, AYS74_RS06995, AYS74_RS02740, AYS74_RS07015, AYS74_RS06970, AYS74_RS05740, AYS74_RS06400, AYS74_RS02515, AYS74_RS07455, AYS74_RS03645, AYS74_RS06925, AYS74_RS07025, AYS74_RS02090, AYS74_RS06395, AYS74_RS06905, AYS74_RS03140, AYS74_RS00090, AYS74_RS06165, AYS74_RS07040, AYS74_RS03915, AYS74_RS07005, AYS74_RS03215, AYS74_RS06700, AYS74_RS01005, AYS74_RS05275, WP_000126885.1, AYS74_RS04480, AYS74_RS06920, AYS74_RS07590, AYS74_RS06430, AYS74_RS06405, AYS74_RS06135, AYS74_RS00800, AYS74_RS06980, AYS74_RS00995, AYS74_RS00125, AYS74_RS04730, AYS74_RS07035, AYS74_RS05725, AYS74_RS06985, AYS74_RS06365, AYS74_RS07000, AYS74_RS05020, AYS74_RS07760, AYS74_RS03285, AYS74_RS01010, AYS74_RS06380, AYS74_RS06950, AYS74_RS06385, AYS74_RS01980, AYS74_RS01495, AYS74_RS00770, AYS74_RS06155, AYS74_RS07010, AYS74_RS06915, AYS74_RS06665, AYS74_RS07045, AYS74_RS05670, AYS74_RS03595, AYS74_RS06955, AYS74_RS04140, AYS74_RS06640, AYS74_RS04040, AYS74_RS06390, AYS74_RS06910, AYS74_RS04160, WP_000725909.1, AYS74_RS00825, AYS74_RS07940, AYS74_RS06140, WP_001112503.1, AYS74_RS07595

Subsystem: Exchange/demand reaction